One subsystem of iCyc792 (Fxe/biomodels), a genome-scale metabolic model of an organism or community that the file does not name: 4 reactions and 9 genes.
The model file names no subsystems; reactions are grouped by the subsystem or pathway that their identifiers have in BiGG, VMH, KEGG or MetaCyc, so a group may be only a fragment of its pathway.

- H2O + D-fructose-1,6-bisphosphate → H+ + Phosphate + D-fructose-6-phosphate in the cytosol. D-Fructose-1,6-bisphosphate 1-phosphohydrolase (EC 3.1.3.11), encoded by PCC7424_1496 or PCC7424_5180.
- D-fructose-1,6-bisphosphate ⇌ Glycerone-phosphate + Glyceraldehyde3-phosphate in the cytosol. D-Fructose-1,6-bisphosphate D-glyceraldehyde-3-phosphate-lyase (EC 4.1.2.13), encoded by PCC7424_0166 or PCC7424_4002.
- CoM-S-S-CoB + Dihydromethanophenazine → CoM + HTP + Methanophenazine in the cytosol. Coenzyme B:coenzyme M:methanophenazine oxidoreductase (EC 1.8.98.1), encoded by (PCC7424_1698 or PCC7424_1701) and (PCC7424_1700 or PCC7424_1697).
- H2O + (2R)-Phosphosulfolactate → H+ + Phosphate + (2R)-3-Sulfolactate in the cytosol. (R)-2-phospho-3-sulfolactate phosphohydrolase (EC 3.1.3.71), encoded by PCC7424_0040.

Genes: PCC7424_1496, PCC7424_5180, PCC7424_0166, PCC7424_4002, PCC7424_1698, PCC7424_1701, PCC7424_1700, PCC7424_1697, PCC7424_0040

Subsystem: Methane metabolism